One subsystem of iEco1335_W3110 (cslavenc/allofbiologyateth), a genome-scale metabolic model of an organism or community that the file does not name: 44 reactions and 42 genes.

1. acetylornithine deacetylase, EC 3.5.1.16
   H2O + N2-Acetyl-L-ornithine => Ornithine + Acetate  (cytosol)
   Genes: ECK3948

2. ornithine carbamoyltransferase, EC 2.1.3.3
   Carbamoyl phosphate + Ornithine <=> L-Citrulline + Phosphate + H+  (cytosol)
   Genes: (ECK4247) or (ECK0274)

3. argininosuccinate synthase, EC 6.3.4.5
   L-Citrulline + ATP + L-Aspartate => H+ + Diphosphate + N(omega)-(L-Arginino)succinate + AMP  (cytosol)
   Genes: ECK3161

4. argininosuccinate lyase, EC 4.3.2.1
   N(omega)-(L-Arginino)succinate <=> Fumarate + L-Arginine  (cytosol)
   Genes: ECK3951

5. arginine decarboxylase, EC 4.1.1.19
   L-Arginine + H+ => Agmatine + CO2  (cytosol)
   Genes: ECK4110

6. agmatinase, EC 3.5.3.11
   Agmatine + H2O => Urea + Putrescine  (cytosol)
   Genes: ECK2932

7. Putrescine Transaminase, EC 2.6.1.29
   2-Oxoglutarate + Putrescine => 4-Aminobutanal + L-Glutamate  (cytosol)
   Genes: ECK3063

8. Aminobutyraldehyde dehydrogenase, EC 1.2.1.19
   4-Aminobutanal + NAD+ + H2O => 4-Aminobutanoate + 2 H+ + NADH  (cytosol)
   Genes: ECK1438

9. 4-aminobutyrate transaminase, EC 2.6.1.19
   4-Aminobutanoate + 2-Oxoglutarate => L-Glutamate + Succinic semialdehyde  (cytosol)
   Genes: (ECK2656) or (ECK1297)

10. N-acetylglutamate synthase, EC 2.3.1.1
   L-Glutamate + Acetyl-CoA => H+ + CoA + N-Acetyl-L-glutamate  (cytosol)
   Genes: ECK2814

11. acetylglutamate kinase, EC 2.7.2.8
   ATP + N-Acetyl-L-glutamate => ADP + N-Acetyl-L-glutamyl 5-phosphate  (cytosol)
   Genes: ECK3950

12. N-acetyl-g-glutamyl-phosphate reductase, EC 1.2.1.38
   N-Acetyl-L-glutamate 5-semialdehyde + NADP+ + Phosphate <=> H+ + NADPH + N-Acetyl-L-glutamyl 5-phosphate  (cytosol)
   Genes: ECK3949

13. acetylornithine transaminase, EC 2.6.1.11
   2-Oxoglutarate + N2-Acetyl-L-ornithine <=> N-Acetyl-L-glutamate 5-semialdehyde + L-Glutamate  (cytosol)
   Genes: (ECK3347) or (ECK1746)

14. N-acetylornithine deacetylase
   N-Acetyl-L-glutamate 5-semialdehyde + H2O => L-Glutamate 5-semialdehyde + Acetate  (cytosol)
   Genes: ECK3948

15. L-glutamate 5-semialdehyde dehydratase (spontaneous)
   L-Glutamate 5-semialdehyde => 1-Pyrroline-5-carboxylate + H+ + H2O  (cytosol)
   Genes: none (spontaneous)

16. 1-pyrroline-5-carboxylate dehydrogenase, EC 1.5.1.12
   NAD+ + 1-Pyrroline-5-carboxylate + 2 H2O => L-Glutamate + H+ + NADH  (cytosol)
   Genes: ECK1005

17. glutamate 5-kinase, EC 2.7.2.11
   L-Glutamate + ATP => ADP + L-Glutamate 5-phosphate  (cytosol)
   Genes: ECK0243

18. glutamate-5-semialdehyde dehydrogenase, EC 1.2.1.41
   H+ + NADPH + L-Glutamate 5-phosphate => NADP+ + L-Glutamate 5-semialdehyde + Phosphate  (cytosol)
   Genes: ECK0244

19. 2-keto-4-methylthiobutyrate transamination
   2-keto-4-methylthiobutyrate + L-Glutamate => 2-Oxoglutarate + L-Methionine  (cytosol)
   Genes: NONE

20. Succinylornithine transaminase
   N2-Succinyl-L-ornithine + 2-Oxoglutarate => L-Glutamate + N2-Succinyl-L-glutamate 5-semialdehyde  (cytosol)
   Genes: ECK1746

21. Succinylglutamic semialdehyde dehydrogenase
   N2-Succinyl-L-glutamate 5-semialdehyde + NAD+ + H2O => N2-Succinyl-L-glutamate + 2 H+ + NADH  (cytosol)
   Genes: ECK1744

22. Succinylglutamate desuccinylase
   N2-Succinyl-L-glutamate + H2O => L-Glutamate + Succinate  (cytosol)
   Genes: ECK1742

23. pyrroline-5-carboxylate reductase, EC 1.5.1.2
   1-Pyrroline-5-carboxylate + NADPH + 2 H+ => L-Proline + NADP+  (cytosol)
   Genes: ECK0381

24. Proline dehydrogenase, EC 1.5.99.8
   FAD + L-Proline => FADH2 + H+ + 1-Pyrroline-5-carboxylate  (cytosol)
   Genes: ECK1005

25. succinate-semialdehyde dehydrogenase (NAD), EC 1.2.1.24
   NAD+ + Succinic semialdehyde + H2O => NADH + 2 H+ + Succinate  (cytosol)
   Genes: ECK1518

26. succinate-semialdehyde dehydrogenase (NADP), EC 1.2.1.16
   NADP+ + Succinic semialdehyde + H2O => 2 H+ + Succinate + NADPH  (cytosol)
   Genes: (ECK2655) or (ECK1518)

27. spermidine synthase, EC 2.5.1.16
   S-Adenosylmethioninamine + Putrescine => Spermidine + 5-Methylthioadenosine + H+  (cytosol)
   Genes: ECK0120

28. methylthioadenosine nucleosidase, EC 3.2.2.16
   5-Methylthioadenosine + H2O => 5-Methylthio-D-ribose + Adenine  (cytosol)
   Genes: ECK0158

29. 5-methylthioribose kinase, EC 2.7.1.100
   5-Methylthio-D-ribose + ATP => ADP + H+ + 5-Methylthio-5-deoxy-D-ribose 1-phosphate  (cytosol)
   Genes: NONE

30. 5-methylthioribose-1-phosphate isomerase, EC 5.3.1.23
   5-Methylthio-5-deoxy-D-ribose 1-phosphate <=> 5-Methylthio-5-deoxy-D-ribulose 1-phosphate  (cytosol)
   Genes: NONE

31. 5-Methylthio-5-deoxy-D-ribulose 1-phosphate dehydratase
   5-Methylthio-5-deoxy-D-ribulose 1-phosphate => 2,3-diketo-5-methylthio-1-phosphopentane + H2O  (cytosol)
   Genes: NONE

32. 2,3-diketo-5-methylthio-1-phosphopentane degradation reaction
   H2O + O2 + 2,3-diketo-5-methylthio-1-phosphopentane => 2 H+ + 2-keto-4-methylthiobutyrate + Phosphate + Formate  (cytosol)
   Genes: NONE

33. 2,3-diketo-5-methylthio-1-phosphopentane degradation reaction
   3 H2O + 2 NAD+ + 2,3-diketo-5-methylthio-1-phosphopentane => 4 H+ + 2-keto-4-methylthiobutyrate + 2 NADH + Phosphate + Formate  (cytosol)
   Genes: NONE

34. Glutathionylspermidine synthetase, EC 6.3.1.8
   ATP + Spermidine + Reduced glutathione => ADP + H+ + Phosphate + Glutathionylspermidine  (cytosol)
   Genes: (ECK2982) or (ECK2997)

35. Glutathionylspermidine amidase, EC 3.5.1.78
   Glutathionylspermidine + H2O => Spermidine + Reduced glutathione  (cytosol)
   Genes: ECK2982

36. Spermidine acetyltransferase, EC 2.3.1.57
   Spermidine + Acetyl-CoA => N1-Acetylspermidine + CoA + H+  (cytosol)
   Genes: ECK1579

37. Spermidine acetyltransferase (N8), EC 2.3.1.57
   Spermidine + Acetyl-CoA => N8-Acetylspermidine + CoA + H+  (cytosol)
   Genes: ECK1579

38. Arginine succinyltransferase, EC 2.3.1.109
   L-Arginine + Succinyl-CoA => N2-Succinyl-L-arginine + CoA + H+  (cytosol)
   Genes: ECK1745

39. Succinylarginine dihydrolase, EC 2.6.1.69
   2 H+ + N2-Succinyl-L-arginine + 2 H2O => N2-Succinyl-L-ornithine + 2 Ammonium + CO2  (cytosol)
   Genes: ECK1743

40. Ornithine Decarboxylase, EC 4.1.1.17
   Ornithine + H+ => CO2 + Putrescine  (cytosol)
   Genes: (ECK2960) or (ECK0681)

41. adenosylmethionine decarboxylase, EC 4.1.1.50
   H+ + S-Adenosyl-L-methionine => S-Adenosylmethioninamine + CO2  (cytosol)
   Genes: ECK0119

42. aminopeptidase (pro-gly), EC 3.4.11.2
   L-Prolinylglycine + H2O => Glycine + L-Proline  (cytosol)
   Genes: (ECK4253) or (ECK0238) or (ECK0923) or (ECK2520)

43. arginine decarboxylase, EC 4.1.1.19
   L-Arginine + H+ => Agmatine + CO2  (periplasm)
   Genes: ECK2933

44. carbamoyl-phosphate synthase (glutamine-hydrolysing), EC 6.3.5.5
   Bicarbonate + 2 ATP + L-Glutamine + H2O => 2 H+ + Carbamoyl phosphate + L-Glutamate + 2 ADP + Phosphate  (cytosol)
   Genes: ECK0033 and ECK0034

Genes: ECK2656, ECK1297, ECK1438, ECK3950, ECK2814, ECK3948, ECK3347, ECK1746, ECK0119, ECK2932, ECK3949, ECK4253, ECK0238, ECK0923, ECK2520, ECK4110, ECK2933, ECK3951, ECK3161, ECK1745, ECK0033, ECK0034, NONE, ECK0244, ECK0243, ECK2982, ECK2997, ECK0158, ECK4247, ECK0274, ECK2960, ECK0681, ECK1005, ECK0381, ECK3063, ECK1743, ECK1742, ECK1744, ECK1579, ECK0120, ECK1518, ECK2655

Subsystem: Arginine and Proline Metabolism